erythritol biosynthesis II in an organism or community that the file does not name
Subsystem of LPlantarum (Anna-cell/mimeco), a genome-scale metabolic model of an organism or community that the file does not name. It holds 4 reactions and 10 genes.

- NADP + Ethanol <=> H+ + NADPH + Acetaldehyde in the cytosol. Ethanol:NADP+ oxidoreductase (EC 1.1.1.2), encoded by WP_022638266.1 or WP_033099007.1.
- NADP + Glycerol <=> H+ + NADPH + D-Glyceraldehyde in the cytosol. Glycerol:NADP+ oxidoreductase (EC 1.1.1.21, 1.1.1.139), encoded by WP_003642161.1 or WP_003642162.1 or WP_003642522.1 or WP_003643430.1 or WP_003643521.1 or WP_013355859.1 or WP_013355876.1 or WP_022638266.1 or WP_022638522.1 or WP_033099007.1.
- NADP + Tryptophol <=> H+ + NADPH + Indoleacetaldehyde in the cytosol. indole-3-ethanol:NADP+ oxidoreductase (EC 1.1.1.2), encoded by WP_022638266.1 or WP_033099007.1.
- NADP + 6-Hydroxyhexanoate <=> H+ + NADPH + 6-Oxohexanoate in the cytosol. 6-Hydroxyhexanoate:NADP+ oxidoreductase (EC 1.1.1.2), encoded by WP_022638266.1 or WP_033099007.1.

Genes: WP_022638266.1, WP_033099007.1, WP_003642161.1, WP_003642162.1, WP_003642522.1, WP_003643430.1, WP_003643521.1, WP_013355859.1, WP_013355876.1, WP_022638522.1